KBase model GCF_000027345.1: Transport
Organism: Mycoplasmoides pneumoniae M129
28 reactions and 2 genes.
The model file names no subsystems; reactions are grouped by the subsystem or pathway that their identifiers have in BiGG, VMH, KEGG or MetaCyc, so a group may be only a fragment of its pathway.

1. oligopeptide-transporting ATPase, EC 3.6.3.23, 3.A.1.5.-
   H2O [cytosol] + ATP [cytosol] + L-alanylglycine [extracellular space] => ADP [cytosol] + Phosphate [cytosol] + H+ [cytosol] + L-alanylglycine [cytosol]
   Genes: MPN216

2. Dipeptide transport via ABC system (ala-thr), EC 3.A.1.5.-
   H2O [cytosol] + ATP [cytosol] + ala-L-Thr-L [extracellular space] => ADP [cytosol] + Phosphate [cytosol] + H+ [cytosol] + ala-L-Thr-L [cytosol]
   Genes: MPN216

3. Dipeptide transport via ABC system (ala-glu), EC 3.A.1.5.-
   H2O [cytosol] + ATP [cytosol] + ala-L-glu-L [extracellular space] => ADP [cytosol] + Phosphate [cytosol] + H+ [cytosol] + ala-L-glu-L [cytosol]
   Genes: MPN216

4. salicin transport via PEP:Pyr PTS
   Phosphoenolpyruvate [cytosol] + Salicin [extracellular space] <=> Pyruvate [cytosol] + Salicin-6P [cytosol]
   Genes: MPN627

5. oligopeptide-transporting ATPase, EC 3.6.3.23, 3.A.1.5.-
   H2O [cytosol] + ATP [cytosol] + Cys-Gly [extracellular space] => ADP [cytosol] + Phosphate [cytosol] + H+ [cytosol] + Cys-Gly [cytosol]
   Genes: MPN216

6. oligopeptide-transporting ATPase, EC 3.6.3.23, 3.A.1.5.-
   H2O [cytosol] + ATP [cytosol] + Gly-Met [extracellular space] => ADP [cytosol] + Phosphate [cytosol] + H+ [cytosol] + Gly-Met [cytosol]
   Genes: MPN216

7. oligopeptide-transporting ATPase, EC 3.6.3.23, 3.A.1.5.-
   H2O [cytosol] + ATP [cytosol] + ala-L-asp-L [extracellular space] => ADP [cytosol] + Phosphate [cytosol] + H+ [cytosol] + ala-L-asp-L [cytosol]
   Genes: MPN216

8. Gly-Phe ABC transporters, EC 3.A.1.5.-
   H2O [cytosol] + ATP [cytosol] + Gly-Phe [extracellular space] => ADP [cytosol] + Phosphate [cytosol] + H+ [cytosol] + Gly-Phe [cytosol]
   Genes: MPN216

9. Gly-Cys ABC transporters, EC 3.A.1.5.-
   H2O [cytosol] + ATP [cytosol] + Gly-Cys [extracellular space] => ADP [cytosol] + Phosphate [cytosol] + H+ [cytosol] + Gly-Cys [cytosol]
   Genes: MPN216

10. oligopeptide-transporting ATPase, EC 3.6.3.23, 3.A.1.5.-
   H2O [cytosol] + ATP [cytosol] + Gly-Gln [extracellular space] => ADP [cytosol] + Phosphate [cytosol] + H+ [cytosol] + Gly-Gln [cytosol]
   Genes: MPN216

11. Mg2+-importing ATPase, EC 3.6.3.2, 7.2.2.m
   H2O [cytosol] + ATP [cytosol] + Mg [extracellular space] => ADP [cytosol] + Phosphate [cytosol] + H+ [cytosol] + Mg [cytosol]

12. Gly-Try ABC transporters, EC 3.A.1.5.-
   H2O [cytosol] + ATP [cytosol] + Gly-Tyr [extracellular space] => ADP [cytosol] + Phosphate [cytosol] + H+ [cytosol] + Gly-Tyr [cytosol]
   Genes: MPN216

13. oligopeptide-transporting ATPase, EC 3.6.3.23, 3.A.1.5.-
   H2O [cytosol] + ATP [cytosol] + Ala-Leu [extracellular space] => ADP [cytosol] + Phosphate [cytosol] + H+ [cytosol] + Ala-Leu [cytosol]
   Genes: MPN216

14. oligopeptide-transporting ATPase, EC 3.6.3.23
   H2O [cytosol] + ATP [cytosol] + gly-asp-L [extracellular space] => ADP [cytosol] + Phosphate [cytosol] + H+ [cytosol] + gly-asp-L [cytosol]
   Genes: MPN216

15. Dipeptide transport via ABC system (gly-pro-L), EC 3.A.1.5.-
   H2O [cytosol] + ATP [cytosol] + gly-pro-L [extracellular space] => ADP [cytosol] + Phosphate [cytosol] + H+ [cytosol] + gly-pro-L [cytosol]
   Genes: MPN216

16. Gly-Leu ABC transporters, EC 3.A.1.5.-
   H2O [cytosol] + ATP [cytosol] + Gly-Leu [extracellular space] => ADP [cytosol] + Phosphate [cytosol] + H+ [cytosol] + Gly-Leu [cytosol]
   Genes: MPN216

17. O2 transport via diffusion
   O2 [extracellular space] <=> O2 [cytosol]

18. Dipeptide transport via ABC system (gly-glu)
   H2O [cytosol] + ATP [cytosol] + gly-glu-L [extracellular space] => ADP [cytosol] + Phosphate [cytosol] + H+ [cytosol] + gly-glu-L [cytosol]
   Genes: MPN216

19. oligopeptide-transporting ATPase, EC 3.6.3.23, 3.A.1.5.-
   H2O [cytosol] + ATP [cytosol] + Ala-Gln [extracellular space] => ADP [cytosol] + Phosphate [cytosol] + H+ [cytosol] + Ala-Gln [cytosol]
   Genes: MPN216

20. Dipeptide transport via ABC system (met-ala), EC 3.A.1.5.-
   H2O [cytosol] + ATP [cytosol] + met-L-ala-L [extracellular space] => ADP [cytosol] + Phosphate [cytosol] + H+ [cytosol] + met-L-ala-L [cytosol]
   Genes: MPN216

21. Dipeptide transport via ABC system (gly-asn), EC 3.A.1.5.-
   H2O [cytosol] + ATP [cytosol] + gly-asn-L [extracellular space] => ADP [cytosol] + Phosphate [cytosol] + H+ [cytosol] + gly-asn-L [cytosol]
   Genes: MPN216

22. oligopeptide-transporting ATPase, EC 3.6.3.23, 3.A.1.5.-
   H2O [cytosol] + ATP [cytosol] + Ala-His [extracellular space] => ADP [cytosol] + Phosphate [cytosol] + H+ [cytosol] + Ala-His [cytosol]
   Genes: MPN216

23. CO2 transporter via diffusion
   CO2 [extracellular space] <=> CO2 [cytosol]

24. ZN2t4
   Zn2+ [extracellular space] + H+ [cytosol] + K+ [cytosol] => Zn2+ [cytosol] + H+ [extracellular space] + K+ [extracellular space]

25. ammonium transport out via K+ antiport
   NH3 [extracellular space] + K+ [cytosol] => NH3 [cytosol] + K+ [extracellular space]

26. chlorideion transport out via diffusion
   Cl- [extracellular space] => Cl- [cytosol]

27. cobalt transport in/out via permease (no H+)
   Co2+ [extracellular space] => Co2+ [cytosol]

28. sulfate transport in via proton symport, EC 2.A.53.-.-
   Sulfate [extracellular space] + H+ [extracellular space] => Sulfate [cytosol] + H+ [cytosol]

Genes: MPN216, MPN627